Pyrimidine metabolism - Sulfurospirillum diekertiae JPD-1
KEGG pathway sulj00240
Organism: Sulfurospirillum diekertiae JPD-1 (Prokaryotes > Bacteria > Campylobacterota > Sulfurospirillum)
Genes are placed on KEGG's reference pathway by orthology. The organism may not use every step.
Class: Metabolism > Nucleotide metabolism

Pyrimidine ribonucleotide biosynthesis, UMP => UDP/UTP,CDP/CTP (module M00052, complete in this genome)
1. UMP <=> UDP. ATP + UMP <=> ADP + UDP (R00158, EC 2.7.4.22). Catalysed by uridylate kinase: SJPD1_0796.
2. UDP <=> UTP. ATP + UDP <=> ADP + UTP (R00156, EC 2.7.4.6). Catalysed by nucleoside-diphosphate kinase: SJPD1_0262.
3. UTP => CTP. ATP + UTP + Ammonia <=> ADP + Orthophosphate + CTP (R00571, EC 6.3.4.2). Catalysed by CTP synthase: SJPD1_0078. Alternatively: ATP + UTP + L-Glutamine + H2O <=> ADP + Orthophosphate + CTP + L-Glutamate (R00573, EC 6.3.4.2). Catalysed by CTP synthase: SJPD1_0078.
4. CTP <=> CDP. ATP + CDP <=> ADP + CTP (R00570, EC 2.7.4.6). Catalysed by nucleoside-diphosphate kinase: SJPD1_0262.

Deoxyribonucleotide biosynthesis, ADP/GDP/CDP/UDP => dATP/dGTP/dCTP/dUTP (module M00053, complete in this genome)
1. ADP => dADP. dADP + Thioredoxin disulfide + H2O <=> Thioredoxin + ADP (R02017, EC 1.17.4.1). Catalysed by ribonucleoside-diphosphate reductase alpha chain: SJPD1_0087; ribonucleoside-diphosphate reductase beta chain: SJPD1_0082.
2. dADP => dATP. ATP + dADP <=> ADP + dATP (R01137, EC 2.7.4.6). Catalysed by nucleoside-diphosphate kinase: SJPD1_0262.
3. New starting compound: GDP => dGDP. dGDP + Thioredoxin disulfide + H2O <=> GDP + Thioredoxin (R02019, EC 1.17.4.1). Catalysed by ribonucleoside-diphosphate reductase alpha chain: SJPD1_0087; ribonucleoside-diphosphate reductase beta chain: SJPD1_0082.
4. dGDP => dGTP. ATP + dGDP <=> ADP + dGTP (R01857, EC 2.7.4.6). Catalysed by nucleoside-diphosphate kinase: SJPD1_0262.
5. New starting compound: CDP => dCDP. dCDP + Thioredoxin disulfide + H2O <=> Thioredoxin + CDP (R02024, EC 1.17.4.1). Catalysed by ribonucleoside-diphosphate reductase alpha chain: SJPD1_0087; ribonucleoside-diphosphate reductase beta chain: SJPD1_0082.
6. dCDP <=> dCTP. ATP + dCDP <=> ADP + dCTP (R02326, EC 2.7.4.6). Catalysed by nucleoside-diphosphate kinase: SJPD1_0262.
7. New starting compound: UDP => dUDP. dUDP + Thioredoxin disulfide + H2O <=> Thioredoxin + UDP (R02018, EC 1.17.4.1). Catalysed by ribonucleoside-diphosphate reductase alpha chain: SJPD1_0087; ribonucleoside-diphosphate reductase beta chain: SJPD1_0082.
8. dUDP <=> dUTP. ATP + dUDP <=> ADP + dUTP (R02331, EC 2.7.4.6). Catalysed by nucleoside-diphosphate kinase: SJPD1_0262.

De novo pyrimidine biosynthesis, glutamine (+ PRPP) => UMP (module M00051, partly present)
1. L-Glutamine => Carbamoyl phosphate. 2 ATP + L-Glutamine + HCO3- + H2O <=> 2 ADP + Orthophosphate + L-Glutamate + Carbamoyl phosphate (R00575, EC 6.3.5.5). Catalysed by carbamoyl-phosphate synthase large subunit: SJPD1_0226; carbamoyl-phosphate synthase small subunit: SJPD1_2395.
2. Carbamoyl phosphate => N-Carbamoyl-L-aspartate. Carbamoyl phosphate + L-Aspartate <=> Orthophosphate + N-Carbamoyl-L-aspartate (R01397, EC 2.1.3.2). Catalysed by aspartate carbamoyltransferase catalytic subunit: SJPD1_2026.
3. N-Carbamoyl-L-aspartate <=> (S)-Dihydroorotate. (S)-Dihydroorotate + H2O <=> N-Carbamoyl-L-aspartate (R01993, EC 3.5.2.3). Catalysed by dihydroorotase: SJPD1_1384, SJPD1_0154.
4. (S)-Dihydroorotate <=> Orotate. (S)-Dihydroorotate + Quinone <=> Orotate + Hydroquinone (R01868, EC 1.3.5.2). Catalysed by dihydroorotate dehydrogenase: SJPD1_1449.
5. Orotate + 5-Phospho-alpha-D-ribose 1-diphosphate <=> Orotidine 5'-phosphate. Orotidine 5'-phosphate + Diphosphate <=> Orotate + 5-Phospho-alpha-D-ribose 1-diphosphate (R01870, EC 2.4.2.10). Catalysed by orotate phosphoribosyltransferase: SJPD1_2887.
6. Orotidine 5'-phosphate => UMP. Orotidine 5'-phosphate <=> UMP + CO2 (R00965, EC 4.1.1.23). Catalysed by orotidine-5'-phosphate decarboxylase: SJPD1_2203.

Pyrimidine deoxyribonucleotide biosynthesis, UDP => dTTP (module M00938, partly present)
1. UDP => dUDP. Reaction R02018 (SJPD1_0087, SJPD1_0082), as in step 7 of module M00053.
2. dUDP <=> dUTP. Reaction R02331 (SJPD1_0262), as in step 8 of module M00053.
3. dUTP => dUMP. Reaction R02100. No gene is listed for this step.
4. dUMP => dTMP. 5,10-Methylenetetrahydrofolate + dUMP + NADPH + H+ <=> Tetrahydrofolate + dTMP + NADP+ (R06613, EC 2.1.1.148). Catalysed by thymidylate synthase (FAD): SJPD1_2898.
5. dTMP => dTDP. ATP + dTMP <=> ADP + dTDP (R02094, EC 2.7.4.9). Catalysed by dTMP kinase: SJPD1_1627.
6. dTDP <=> dTTP. ATP + dTDP <=> ADP + dTTP (R02093, EC 2.7.4.6). Catalysed by nucleoside-diphosphate kinase: SJPD1_0262.

Further reactions
- 3-Oxopropanoate => 3-Hydroxypropanoate. 3-Hydroxypropanoate + NADP+ <=> 3-Oxopropanoate + NADPH + H+ (R09289, EC 1.1.1.-). Catalysed by 3-hydroxy acid dehydrogenase / malonic semialdehyde reductase: SJPD1_0420.
- Uracil => UMP. UMP + Diphosphate <=> Uracil + 5-Phospho-alpha-D-ribose 1-diphosphate (R00966, EC 2.4.2.9). Catalysed by uracil phosphoribosyltransferase: SJPD1_2778.
- UMP => Uridine. UMP + H2O <=> Uridine + Orthophosphate (R00963, EC 3.1.3.5). Catalysed by 5'/3'-nucleotidase: SJPD1_0231.
- Uridine <=> Uracil. Uridine + Orthophosphate <=> Uracil + alpha-D-Ribose 1-phosphate (R01876, EC 2.4.2.2). Catalysed by purine/pyrimidine-nucleoside phosphorylase: SJPD1_1882.
- dUMP => dUDP. ATP + dUMP <=> ADP + dUDP (R02098, EC 2.7.4.9). Catalysed by dTMP kinase: SJPD1_1627.
- dUMP => Deoxyuridine. dUMP + H2O <=> Deoxyuridine + Orthophosphate (R02102, EC 3.1.3.5). Catalysed by 5'/3'-nucleotidase: SJPD1_0231.
- dTMP => Thymidine. dTMP + H2O <=> Thymidine + Orthophosphate (R01569, EC 3.1.3.5). Catalysed by 5'/3'-nucleotidase: SJPD1_0231.
- Thymidine <=> Thymine + 2-Deoxy-D-ribose 1-phosphate. Thymidine + Orthophosphate <=> Thymine + 2-Deoxy-D-ribose 1-phosphate (R01570, EC 2.4.2.2). Catalysed by purine/pyrimidine-nucleoside phosphorylase: SJPD1_1882.
- dTTP => dTMP. dTTP + H2O <=> dTMP + Diphosphate (R11323, EC 3.6.1.-). Catalysed by nucleoside triphosphate pyrophosphatase: SJPD1_2054.
- UTP => UMP. UTP + H2O <=> UMP + Diphosphate (R00662, EC 3.6.1.-). Catalysed by nucleoside triphosphate pyrophosphatase: SJPD1_2054; UTP pyrophosphatase: SJPD1_1263.
- UTP => dUTP. UTP + Formate <=> dUTP + CO2 + H2O (R11635, EC 1.1.98.6). Catalysed by ribonucleoside-triphosphate reductase (formate): SJPD1_0085.
- CTP => CMP. CTP + H2O <=> CMP + Diphosphate (R00515, EC 3.6.1.-). Catalysed by nucleoside triphosphate pyrophosphatase: SJPD1_2054.
- Cytosine => Uracil. Cytosine + H2O <=> Uracil + Ammonia (R00974, EC 3.5.4.1). Catalysed by cytosine/creatinine deaminase: SJPD1_1858.
- Cytosine <=> Cytidine. Cytidine + Orthophosphate <=> Cytosine + alpha-D-Ribose 1-phosphate (R02296, EC 2.4.2.2). Catalysed by purine/pyrimidine-nucleoside phosphorylase: SJPD1_1882.
- CMP => Cytidine. CMP + H2O <=> Cytidine + Orthophosphate (R00511, EC 3.1.3.5). Catalysed by 5'/3'-nucleotidase: SJPD1_0231.
- dCMP => Deoxycytidine. dCMP + H2O <=> Deoxycytidine + Orthophosphate (R01664, EC 3.1.3.5). Catalysed by 5'/3'-nucleotidase: SJPD1_0231.
- 2'-Deoxy-5-hydroxymethylcytidine-5'-diphosphate => 2'-Deoxy-5-hydroxymethylcytidine-5'-triphosphate. 2'-Deoxy-5-hydroxymethylcytidine-5'-diphosphate + ATP <=> 2'-Deoxy-5-hydroxymethylcytidine-5'-triphosphate + ADP (R00139, EC 2.7.4.6). Catalysed by nucleoside-diphosphate kinase: SJPD1_0262.
- dCTP => dUTP. dCTP + H2O <=> dUTP + Ammonia (R02325, EC 3.5.4.13). Catalysed by dCTP deaminase: SJPD1_2784.
- CTP => dCTP. CTP + Formate <=> dCTP + CO2 + H2O (R11636, EC 1.1.98.6). Catalysed by ribonucleoside-triphosphate reductase (formate): SJPD1_0085.
- 5-Methylcytosine => Thymine. 5-Methylcytosine + H2O <=> Thymine + Ammonia (R01411, EC 3.5.4.1). Catalysed by cytosine/creatinine deaminase: SJPD1_1858.
- 2',3'-Cyclic UMP => 3'-UMP. 2',3'-Cyclic UMP + H2O <=> 3'-UMP (R03538, EC 3.1.4.16). Catalysed by 2',3'-cyclic-nucleotide 2'-phosphodiesterase: SJPD1_1998.
- 3'-UMP => Uridine. 3'-UMP + H2O <=> Uridine + Orthophosphate (R01877, EC 3.1.3.6). Catalysed by 5'/3'-nucleotidase: SJPD1_0231.
- 2',3'-Cyclic CMP => 3'-CMP. 2',3'-Cyclic CMP + H2O <=> 3'-CMP (R03929, EC 3.1.4.16). Catalysed by 2',3'-cyclic-nucleotide 2'-phosphodiesterase: SJPD1_1998.
- 3'-CMP => Cytidine. 3'-CMP + H2O <=> Cytidine + Orthophosphate (R02370, EC 3.1.3.6). Catalysed by 5'/3'-nucleotidase: SJPD1_0231.

Modules complete in this genome
- Pyrimidine ribonucleotide biosynthesis, UMP => UDP/UTP,CDP/CTP (M00052)
- Deoxyribonucleotide biosynthesis, ADP/GDP/CDP/UDP => dATP/dGTP/dCTP/dUTP (M00053)
